One subsystem of I49 (AGStecher/OMM12-Resource), a genome-scale metabolic model of Limosilactobacillus reuteri: 8 reactions and 1 gene.

- H2O + Acetamide → NH3 + Acetate in the cytosol. Acetamide amidohydrolase (EC 3.5.1.4), encoded by QQR14291_1.
- H2O + H+ + 2-Phenylacetamide → NH3 + PACT in the cytosol. 2-phenylacetamide amidohydrolase (EC 3.5.1.4), encoded by QQR14291_1.
- H2O + Indole-3-acetamide → NH3 + Indoleacetate in the cytosol. Indole-3-acetamide amidohydrolase (EC 3.5.1.4), encoded by QQR14291_1.
- H2O + 4-Guanidinobutanamide → NH3 + 4-Guanidinobutanoate in the cytosol. 4-Guanidinobutanamide amidohydrolase (EC 3.5.1.4), encoded by QQR14291_1.
- H2O + Acrylamide → NH3 + Acrylate in the cytosol. AMID5 (EC 3.5.1.4), encoded by QQR14291_1.
- H2O + Benzamide → NH3 + Benzoate in the cytosol. Acylamide aminohydrolase (EC 3.5.1.4), encoded by QQR14291_1.
- H2O + Monocarboxylic acid amide → NH3 + Carboxylic acid in the cytosol. Monocarboxylic acid amide amidohydrolase (EC 3.5.1.4), encoded by QQR14291_1.
- H2O + Nicotinamide → NH3 + Niacin in the cytosol. Nicotinamidase (EC 3.5.1.4), encoded by QQR14291_1.

Subsystem: indole-3-acetate biosynthesis IV (bacteria)